One subsystem of AGORA2 Salmonella enterica subsp enterica serovar Montevideo str 366867, a genome-scale metabolic model of Salmonella enterica subsp enterica serovar Montevideo str 366867, version 2.01: 21 reactions and 32 genes.

1. L-Arogenate hydro-lyase, EC 4.2.1.51
   L-Arogenate + H+ -> CO2 + H2O + L-phenylalanine  (cytosol)
   Genes: 858314.3.3927_14.peg

2. Phenylalanine Transaminase, EC 2.6.1.1, 2.6.1.42, 2.6.1.5, 2.6.1.57, 2.6.1.58, 2.6.1.9
   2-Oxoglutarate + L-phenylalanine <-> L-glutamate + keto-phenylpyruvate  (cytosol)
   Genes: 858314.3.123_20.peg or 858314.3.1937_21.peg or 858314.3.1985_21.peg or 858314.3.2559_21.peg or 858314.3.2924_16.peg

3. L-arogenate aminotransferase
   L-Arogenate + 2-Oxoglutarate <-> L-glutamate + Prephenate  (cytosol)
   Genes: SEEM867_RS08500 or WP_000581214.1

4. L-arogenate:2-oxoglutarate aminotransferase, EC 2.6.1.57
   L-Arogenate + Oxaloacetate <-> L-aspartate + Prephenate  (cytosol)
   Genes: 858314.3.123_20.peg or 858314.3.1937_21.peg or 858314.3.1985_21.peg or 858314.3.2559_21.peg or 858314.3.2924_16.peg

5. prephenate dehydratase, EC 4.2.1.51
   H+ + Prephenate -> CO2 + H2O + keto-phenylpyruvate  (cytosol)
   Genes: 858314.3.1190_10_13.peg or 858314.3.3927_14.peg

6. L-Phenylalanine Carboxy-Lyase, EC 4.1.1.28, 4.1.1.53
   H+ + L-phenylalanine -> CO2 + 2-phenylethanamine  (cytosol)
   Genes: SEEM867_RS17365 or WP_001005549.1

7. Phenethylamine Oxidase, EC 1.4.3.21, 1.4.3.4, 1.4.3.6
   H2O + O2 + 2-phenylethanamine -> Hydrogen peroxide + Ammonium + phenylacetaldehyde  (cytosol)
   Genes: WP_001094307.1

8. L-Phenylalanine ammonia-lyase
   L-phenylalanine <-> trans-Cinnamate + Ammonium  (cytosol)
   Genes: SEEM867_RS13240 or WP_001092486.1

9. 3-deoxy-D-arabino-heptulosonate 7-phosphate synthetase, EC 4.1.2.15
   D-Erythrose 4-phosphate + H2O + Phosphoenolpyruvate -> 2-Dehydro-3-deoxy-D-arabino-heptonate 7-phosphate + phosphate  (cytosol)
   Genes: unknown gene and (SEEM867_RS05840 or SEEM867_RS13350 or SEEM867_RS10800) and unknown gene

10. 3-dehydroquinate synthase, EC 4.2.3.4
   2-Dehydro-3-deoxy-D-arabino-heptonate 7-phosphate -> 3-Dehydroquinate + phosphate  (cytosol)
   Genes: WP_000439821.1 or SEEM867_RS04130

11. 3-dehydroquinate dehydratase, irreversible, EC 4.2.1.10
   3-Dehydroquinate -> 3-Dehydroshikimate + H2O  (cytosol)
   Genes: SEEM867_RS10745

12. shikimate dehydrogenase, EC 1.1.1.25
   3-Dehydroshikimate + H+ + NADPH <-> NADP+ + Shikimate  (cytosol)
   Genes: SEEM867_RS21615 or SEEM867_RS10740 or WP_000166719.1 or SEEM867_RS21890 or WP_000451203.1 or WP_000383488.1

13. shikimate:NAD+ 3-oxidoreductase
   NAD+ + Shikimate <-> 3-Dehydroshikimate + H+ + NADH  (cytosol)
   Genes: WP_000383488.1

14. shikimate kinase, EC 2.7.1.71
   ATP + Shikimate -> ADP + H+ + Shikimate 5-phosphate  (cytosol)
   Genes: 858314.3.328_3.peg or 858314.3.830_1.peg

15. 3-phosphoshikimate 1-carboxyvinyltransferase, EC 2.5.1.19
   Phosphoenolpyruvate + Shikimate 5-phosphate <-> 5-O-(1-Carboxyvinyl)-3-phosphoshikimate + phosphate  (cytosol)
   Genes: 858314.3.2580_6.peg

16. chorismate synthase, EC 4.2.3.5
   5-O-(1-Carboxyvinyl)-3-phosphoshikimate -> chorismate + phosphate  (cytosol)
   Genes: 858314.3.642.peg

17. chorismate mutase, EC 5.4.99.5
   chorismate -> Prephenate  (cytosol)
   Genes: 858314.3.1190_10_13.peg or 858314.3.1192_10_23.peg

18. L-quinate:NADP+ 3-oxidoreductase
   NADP+ + Quinate <-> 3-Dehydroquinate + H+ + NADPH  (cytosol)
   Genes: WP_000383488.1

19. Quinate:NAD+ 5-oxidoreductase
   NAD+ + Quinate <-> 3-Dehydroquinate + H+ + NADH  (cytosol)
   Genes: WP_000383488.1

20. 2-hydroxy-6-ketonona-2,4-dienedioic acid hydrolase, EC 3.7.1.-
   H2O + 2-Hydroxy-6-oxonona-2,4-diene-1,9-dioate -> H+ + 2-Oxopent-4-enoate + Succinate  (cytosol)
   Genes: SEEM867_RS00880

21. 2-hydroxy-6-ketononotrienedioate hydrolase, EC 3.7.1.14
   H2O + 2-hydroxy-6-ketononatrienedioate -> Fumarate + H+ + 2-Oxopent-4-enoate  (cytosol)
   Genes: SEEM867_RS00880

Genes: 858314.3.3927_14.peg, 858314.3.1190_10_13.peg, 858314.3.1192_10_23.peg, 858314.3.642.peg, SEEM867_RS05840, SEEM867_RS13350, SEEM867_RS10800, WP_000439821.1, SEEM867_RS04130, SEEM867_RS10745, SEEM867_RS00880, SEEM867_RS08500, WP_000581214.1, 858314.3.123_20.peg, 858314.3.1937_21.peg, 858314.3.1985_21.peg, 858314.3.2559_21.peg, 858314.3.2924_16.peg, WP_001094307.1, SEEM867_RS17365, WP_001005549.1, 858314.3.2580_6.peg, SEEM867_RS13240, WP_001092486.1, WP_000383488.1, SEEM867_RS21615, SEEM867_RS10740, WP_000166719.1, SEEM867_RS21890, WP_000451203.1, 858314.3.328_3.peg, 858314.3.830_1.peg

Subsystem: Phenylalanine metabolism